Cardiolipin Biosynthesis CL(14:0/20:3(11Z,14Z,17Z)/14:0/18:1(9Z)) (SMP0276258)

Organism: Mus musculus
Category: Metabolite Pathway / Metabolic

Reactions among these elements
1. Dihydroxyacetone phosphate + NADH => Glycerol 3-phosphate + NAD; catalyst: Glycerol-3-phosphate dehydrogenase [NAD(+)], cytoplasmic (Gpd1)
2. Tetradecanoyl-CoA  + Glycerol 3-phosphate => Coenzyme A + LysoPA(14:0/0:0); catalyst: Glycerol-3-phosphate acyltransferase (Gpam), glycerol-3-phosphate acyltransferase

Proteins
Glycerol-3-phosphate dehydrogenase [NAD(+)], cytoplasmic (Gpd1, P13707); Glycerol-3-phosphate dehydrogenase [NAD(+)], cytoplasmic (Gpd1, Q5DTS5); 1-Acyl-sn-glycerol-3-phosphate acyltransferase epsilon (Agpat5, Q9D1E8); 1-acyl-sn-glycerol-3-phosphate acyltransferase epsilon (Agpat5, Q8CGN6); Phosphatidate cytidylyltransferase 2 (Cds2, Q99L43); Phosphatidate cytidylyltransferase 2 (Cds2, Q6NSU1); CDP-diacylglycerol--glycerol-3-phosphate 3-phosphatidyltransferase, mitochondrial (Pgs1, Q8BHF7); CDP-diacylglycerol--glycerol-3-phosphate 3-phosphatidyltransferase, mitochondrial (Pgs1, Q8R4R7); Phosphatidylglycerophosphatase and protein-tyrosine phosphatase 1 (Ptpmt1, Q66GT5); Phosphatidylglycerophosphatase and protein-tyrosine phosphatase 1 (Ptpmt1, Q9D622); Glycerol-3-phosphate acyltransferase; Cardiolipin synthase

Genes in the diagram
Gpam, Crls1

Metabolites
CDP-DG(14:0/18:1(9Z)); Coenzyme A; Cytidine monophosphate; Cytidine triphosphate; Dihydroxyacetone phosphate; Eicosatrienoyl-CoA; Glycerol 3-phosphate; Hydrogen Ion; LysoPA(14:0/0:0); NAD; NADH; PG(16:0/16:0); Phosphate; Pyrophosphate; Tetradecanoyl-CoA ; Water

Summary
Cardiolipin (CL) is an important component of the inner mitochondrial membrane where it constitutes about 20% of the total lipid composition. It is essential for the optimal function of numerous enzymes that are involved in mitochondrial energy metabolism (Wikipedia). Cardiolipin biosynthesis occurs mainly in the mitochondria, but there also exists an alternative synthesis route for CDP-diacylglycerol that takes place in the endoplasmic reticulum. This second route may supplement this pathway. All membrane-localized enzymes are coloured dark green in the image. First, dihydroxyacetone phosphate (or glycerone phosphate) from glycolysis is used by the cytosolic enzyme glycerol-3-phosphate dehydrogenase [NAD(+)] to synthesize sn-glycerol 3-phosphate. Second, the mitochondrial outer membrane enzyme glycerol-3-phosphate acyltransferase esterifies an acyl-group to the sn-1 position of sn-glycerol 3-phosphate to form 1-acyl-sn-glycerol 3-phosphate (lysophosphatidic acid or LPA). Third, the enzyme 1-acyl-sn-glycerol-3-phosphate acyltransferase converts LPA into phosphatidic acid (PA or 1,2-diacyl-sn-glycerol 3-phosphate) by esterifying an acyl-group to the sn-2 position of the glycerol backbone. PA is then transferred to the inner mitochondrial membrane to continue cardiolipin synthesis. Fourth, magnesium-dependent phosphatidate cytidylyltransferase catalyzes the conversion of PA into CDP-diacylglycerol. Fifth, CDP-diacylglycerol--glycerol-3-phosphate 3-phosphatidyltransferase synthesizes phosphatidylglycerophosphate (PGP). Sixth, phosphatidylglycerophosphatase and protein-tyrosine phosphatase dephosphorylates PGP to form phosphatidylglycerol (PG). Last, cardiolipin synthase catalyzes the synthesis of cardiolipin by transferring a phosphatidyl group from a second CDP-diacylglycerol to PG. It requires a divalent metal cation cofactor.

References
PMID 3027100, PMID 3755721, PMID 3015943, PMID 1721057, PMID 16682971, PMID 16141072